# De Novo Triacylglycerol Biosynthesis TG(16:0/20:5(5Z,8Z,11Z,14Z,17Z)/22:0) (SMP0089431, PW090451)

Organism: Rattus norvegicus
Category: Metabolic
Propagated by homology from PW019048

## Summary
A triglyceride (TG, triacylglycerol, TAG, or triacylglyceride) is an ester derived from glycerol and three fatty acids. Triglycerides are the main constituents of body fat in humans and other animals, as well as vegetable fat. They are also present in the blood to enable the bidirectional transference of adipose fat and blood glucose from the liver, and are a major component of human skin oils (Wikipedia). De novo biosynthesis of triglycerides is also known as the phosphatidic acid pathway, and it is mainly associated with the liver and adipose tissue. All membrane-localized enzymes are coloured dark green in the image. First, dihydroxyacetone phosphate (or glycerone phosphate) from glycolysis is used by the cytosolic enzyme glycerol-3-phosphate dehydrogenase [NAD(+)] to synthesize sn-glycerol 3-phosphate. Second, the mitochondrial outer membrane enzyme glycerol-3-phosphate acyltransferase esterifies an acyl-group to the sn-1 position of sn-glycerol 3-phosphate to form 1-acyl-sn-glycerol 3-phosphate (lysophosphatidic acid or LPA). The next three steps are localized to the endoplasmic reticulum membrane. The enzyme 1-acyl-sn-glycerol-3-phosphate acyltransferase converts LPA into phosphatidic acid (1,2-diacyl-sn-glycerol 3-phosphate) by esterifying an acyl-group to the sn-2 position of the glycerol backbone. Next, magnesium-dependent phosphatidate phosphatase catalyzes the conversion of phosphatidic acid into diacylglycerol. Last, the enzyme diacylglycerol O-acyltransferase synthesizes triacylglycerol from diacylglycerol and a fatty acyl-CoA.

## Reactions and transport
1. NADH + Dihydroxyacetone phosphate + Hydrogen Ion => NAD + Glycerol 3-phosphate; enzyme: Glycerol-3-phosphate dehydrogenase [NAD(+)], cytoplasmic (Gpd1l)
2. Palmityl-CoA + Glycerol 3-phosphate => Coenzyme A + LPA(16:0/0:0); enzyme: Glycerol-3-phosphate acyltransferase 2, mitochondrial (Gpat2)
3. Transport: LPA(16:0/0:0) [Mitochondrial Outer Membrane] => LPA(16:0/0:0) [Endoplasmic Reticulum Membrane]
4. Eicosapentaenoyl-CoA + LPA(16:0/0:0) => Coenzyme A + PA(16:0/20:5(5Z,8Z,11Z,14Z,17Z)); enzyme: 1-acylglycerol-3-phosphate O-acyltransferase 1
5. Water + PA(16:0/20:5(5Z,8Z,11Z,14Z,17Z)) => DG(16:0/20:5(5Z,8Z,11Z,14Z,17Z)/0:0) + Phosphate; enzyme: Lipin 2
6. DG(16:0/20:5(5Z,8Z,11Z,14Z,17Z)/0:0) + Docosanoyl-CoA => Coenzyme A + TG(16:0/20:5(5Z,8Z,11Z,14Z,17Z)/22:0); enzyme: Diacylglycerol O-acyltransferase (Dgat1)

## Linked pathways
Glycolysis via Dihydroxyacetone phosphate

## Proteins
Glycerol-3-phosphate dehydrogenase [NAD(+)] (Gpd1l, D3ZAP9); Glycerol-3-phosphate acyltransferase 2, mitochondrial (Gpat2, D3ZI76); 1-acylglycerol-3-phosphate O-acyltransferase 1; Lipin 2; Diacylglycerol O-acyltransferase 1 (Dgat1, Q9ERM3)

## Metabolites
Coenzyme A; DG(16:0/20:5(5Z,8Z,11Z,14Z,17Z)/0:0); Dihydroxyacetone phosphate; Docosanoyl-CoA; Eicosapentaenoyl-CoA; Glycerol 3-phosphate; Hydrogen Ion; LPA(16:0/0:0); NAD; NADH; PA(16:0/20:5(5Z,8Z,11Z,14Z,17Z)); Palmityl-CoA; Phosphate; TG(16:0/20:5(5Z,8Z,11Z,14Z,17Z)/22:0); Water